Reactions with no subsystem in an organism or community that the file does not name (part 69 of 107)
Subsystem of modelKMX_EST (edkerk/pcSecYeastSpecies), a genome-scale metabolic model of an organism or community that the file does not name. It holds 17129 reactions and 738 genes.

reaction | equation | compartment | EC | gene rule | PMID
r_KLMA_10789_peptide_translation | 1169 ATP + 2338 H2O + 1169 GTP + 44 Val-tRNA(Val) + 47 Ile-tRNA(Ile) + 61 Leu-tRNA(Leu) + 11 Trp-tRNA(Trp) + 17 Met-tRNA(Met) + 13 Cys-tRNA(Cys) + 8 His-tRNA(His) + 15 Tyr-tRNA(Tyr) + 41 Ala-tRNA(Ala) + 28 Asn-tRNA(Asn) + 14 Gln-tRNA(Gln) + 44 Gly-tRNA(Gly) + 30 Lys-tRNA(Lys) + 35 Phe-tRNA(Phe) + 32 Pro-tRNA(Pro) + 52 Ser-tRNA(Ser) + 35 Thr-tRNA(Thr) + 14 Asp-tRNA(Asp) + 18 s_0428 + 25 s_0748 -> 2338 H+ + 1169 ADP + 2338 phosphate + 1169 GDP + 44 tRNA(Val), cytoplasmic + 47 tRNA(Ile), cytoplasmic + 61 tRNA(Leu), cytoplasmic + 11 tRNA(Trp), cytoplasmic + 17 tRNA(Met), cytoplasmic + 13 tRNA(Cys), cytoplasmic + 8 tRNA(His), cytoplasmic + 15 tRNA(Tyr), cytoplasmic + 41 tRNA(Ala), cytoplasmic + 28 tRNA(Asn), cytoplasmic + 14 tRNA(Gln), cytoplasmic + 44 tRNA(Gly), cytoplasmic + 30 tRNA(Lys), cytoplasmic + 35 tRNA(Phe), cytoplasmic + 32 tRNA(Pro), cytoplasmic + 52 tRNA(Ser), cytoplasmic + 35 tRNA(Thr), cytoplasmic + 14 tRNA(Asp), cytoplasmic + KLMA 10789 peptide + 18 s_1583 + 25 s_1591 | cytoplasm | - | - | -
r_KLMA_10794_peptide_translation | 1663 ATP + 3326 H2O + 1663 GTP + 49 Val-tRNA(Val) + 49 Ile-tRNA(Ile) + 100 Leu-tRNA(Leu) + 3 Trp-tRNA(Trp) + 19 Met-tRNA(Met) + 8 Cys-tRNA(Cys) + 21 His-tRNA(His) + 23 Tyr-tRNA(Tyr) + 35 Ala-tRNA(Ala) + 50 Asn-tRNA(Asn) + 36 Gln-tRNA(Gln) + 26 Gly-tRNA(Gly) + 68 Lys-tRNA(Lys) + 34 Phe-tRNA(Phe) + 30 Pro-tRNA(Pro) + 87 Ser-tRNA(Ser) + 36 Thr-tRNA(Thr) + 62 Asp-tRNA(Asp) + 37 s_0428 + 58 s_0748 -> 3326 H+ + 1663 ADP + 3326 phosphate + 1663 GDP + 49 tRNA(Val), cytoplasmic + 49 tRNA(Ile), cytoplasmic + 100 tRNA(Leu), cytoplasmic + 3 tRNA(Trp), cytoplasmic + 19 tRNA(Met), cytoplasmic + 8 tRNA(Cys), cytoplasmic + 21 tRNA(His), cytoplasmic + 23 tRNA(Tyr), cytoplasmic + 35 tRNA(Ala), cytoplasmic + 50 tRNA(Asn), cytoplasmic + 36 tRNA(Gln), cytoplasmic + 26 tRNA(Gly), cytoplasmic + 68 tRNA(Lys), cytoplasmic + 34 tRNA(Phe), cytoplasmic + 30 tRNA(Pro), cytoplasmic + 87 tRNA(Ser), cytoplasmic + 36 tRNA(Thr), cytoplasmic + 62 tRNA(Asp), cytoplasmic + KLMA 10794 peptide + 37 s_1583 + 58 s_1591 | cytoplasm | - | - | -
r_KLMA_10797_peptide_translation | 951 ATP + 1902 H2O + 951 GTP + 35 Val-tRNA(Val) + 33 Ile-tRNA(Ile) + 47 Leu-tRNA(Leu) + 3 Trp-tRNA(Trp) + 10 Met-tRNA(Met) + 5 Cys-tRNA(Cys) + 7 His-tRNA(His) + 15 Tyr-tRNA(Tyr) + 21 Ala-tRNA(Ala) + 23 Asn-tRNA(Asn) + 28 Gln-tRNA(Gln) + 32 Gly-tRNA(Gly) + 35 Lys-tRNA(Lys) + 28 Phe-tRNA(Phe) + 13 Pro-tRNA(Pro) + 40 Ser-tRNA(Ser) + 25 Thr-tRNA(Thr) + 28 Asp-tRNA(Asp) + 24 s_0428 + 23 s_0748 -> 1902 H+ + 951 ADP + 1902 phosphate + 951 GDP + 35 tRNA(Val), cytoplasmic + 33 tRNA(Ile), cytoplasmic + 47 tRNA(Leu), cytoplasmic + 3 tRNA(Trp), cytoplasmic + 10 tRNA(Met), cytoplasmic + 5 tRNA(Cys), cytoplasmic + 7 tRNA(His), cytoplasmic + 15 tRNA(Tyr), cytoplasmic + 21 tRNA(Ala), cytoplasmic + 23 tRNA(Asn), cytoplasmic + 28 tRNA(Gln), cytoplasmic + 32 tRNA(Gly), cytoplasmic + 35 tRNA(Lys), cytoplasmic + 28 tRNA(Phe), cytoplasmic + 13 tRNA(Pro), cytoplasmic + 40 tRNA(Ser), cytoplasmic + 25 tRNA(Thr), cytoplasmic + 28 tRNA(Asp), cytoplasmic + KLMA 10797 peptide + 24 s_1583 + 23 s_1591 | cytoplasm | - | - | -
r_KLMA_10804_peptide_translation | 629 ATP + 1258 H2O + 629 GTP + 33 Val-tRNA(Val) + 19 Ile-tRNA(Ile) + 25 Leu-tRNA(Leu) + Trp-tRNA(Trp) + 9 Met-tRNA(Met) + 6 Cys-tRNA(Cys) + 9 His-tRNA(His) + 13 Tyr-tRNA(Tyr) + 25 Ala-tRNA(Ala) + 9 Asn-tRNA(Asn) + 18 Gln-tRNA(Gln) + 23 Gly-tRNA(Gly) + 19 Lys-tRNA(Lys) + 11 Phe-tRNA(Phe) + 13 Pro-tRNA(Pro) + 26 Ser-tRNA(Ser) + 14 Thr-tRNA(Thr) + 17 Asp-tRNA(Asp) + 12 s_0428 + 12 s_0748 -> 1258 H+ + 629 ADP + 1258 phosphate + 629 GDP + 33 tRNA(Val), cytoplasmic + 19 tRNA(Ile), cytoplasmic + 25 tRNA(Leu), cytoplasmic + tRNA(Trp), cytoplasmic + 9 tRNA(Met), cytoplasmic + 6 tRNA(Cys), cytoplasmic + 9 tRNA(His), cytoplasmic + 13 tRNA(Tyr), cytoplasmic + 25 tRNA(Ala), cytoplasmic + 9 tRNA(Asn), cytoplasmic + 18 tRNA(Gln), cytoplasmic + 23 tRNA(Gly), cytoplasmic + 19 tRNA(Lys), cytoplasmic + 11 tRNA(Phe), cytoplasmic + 13 tRNA(Pro), cytoplasmic + 26 tRNA(Ser), cytoplasmic + 14 tRNA(Thr), cytoplasmic + 17 tRNA(Asp), cytoplasmic + KLMA 10804 peptide + 12 s_1583 + 12 s_1591 | cytoplasm | - | - | -
r_KLMA_10807_peptide_translation | 1463 ATP + 2926 H2O + 1463 GTP + 39 Val-tRNA(Val) + 50 Ile-tRNA(Ile) + 67 Leu-tRNA(Leu) + 6 Trp-tRNA(Trp) + 13 Met-tRNA(Met) + 10 Cys-tRNA(Cys) + 16 His-tRNA(His) + 22 Tyr-tRNA(Tyr) + 37 Ala-tRNA(Ala) + 43 Asn-tRNA(Asn) + 30 Gln-tRNA(Gln) + 34 Gly-tRNA(Gly) + 60 Lys-tRNA(Lys) + 49 Phe-tRNA(Phe) + 37 Pro-tRNA(Pro) + 55 Ser-tRNA(Ser) + 44 Thr-tRNA(Thr) + 38 Asp-tRNA(Asp) + 34 s_0428 + 47 s_0748 -> 2926 H+ + 1463 ADP + 2926 phosphate + 1463 GDP + 39 tRNA(Val), cytoplasmic + 50 tRNA(Ile), cytoplasmic + 67 tRNA(Leu), cytoplasmic + 6 tRNA(Trp), cytoplasmic + 13 tRNA(Met), cytoplasmic + 10 tRNA(Cys), cytoplasmic + 16 tRNA(His), cytoplasmic + 22 tRNA(Tyr), cytoplasmic + 37 tRNA(Ala), cytoplasmic + 43 tRNA(Asn), cytoplasmic + 30 tRNA(Gln), cytoplasmic + 34 tRNA(Gly), cytoplasmic + 60 tRNA(Lys), cytoplasmic + 49 tRNA(Phe), cytoplasmic + 37 tRNA(Pro), cytoplasmic + 55 tRNA(Ser), cytoplasmic + 44 tRNA(Thr), cytoplasmic + 38 tRNA(Asp), cytoplasmic + KLMA 10807 peptide + 34 s_1583 + 47 s_1591 | cytoplasm | - | - | -
r_KLMA_10811_peptide_translation | 407 ATP + 814 H2O + 407 GTP + 14 Val-tRNA(Val) + 15 Ile-tRNA(Ile) + 22 Leu-tRNA(Leu) + 2 Trp-tRNA(Trp) + 4 Met-tRNA(Met) + 3 Cys-tRNA(Cys) + 3 His-tRNA(His) + 12 Tyr-tRNA(Tyr) + 11 Ala-tRNA(Ala) + 11 Asn-tRNA(Asn) + 14 Gln-tRNA(Gln) + 5 Gly-tRNA(Gly) + 18 Lys-tRNA(Lys) + 6 Phe-tRNA(Phe) + 5 Pro-tRNA(Pro) + 11 Ser-tRNA(Ser) + 6 Thr-tRNA(Thr) + 9 Asp-tRNA(Asp) + 12 s_0428 + 20 s_0748 -> 814 H+ + 407 ADP + 814 phosphate + 407 GDP + 14 tRNA(Val), cytoplasmic + 15 tRNA(Ile), cytoplasmic + 22 tRNA(Leu), cytoplasmic + 2 tRNA(Trp), cytoplasmic + 4 tRNA(Met), cytoplasmic + 3 tRNA(Cys), cytoplasmic + 3 tRNA(His), cytoplasmic + 12 tRNA(Tyr), cytoplasmic + 11 tRNA(Ala), cytoplasmic + 11 tRNA(Asn), cytoplasmic + 14 tRNA(Gln), cytoplasmic + 5 tRNA(Gly), cytoplasmic + 18 tRNA(Lys), cytoplasmic + 6 tRNA(Phe), cytoplasmic + 5 tRNA(Pro), cytoplasmic + 11 tRNA(Ser), cytoplasmic + 6 tRNA(Thr), cytoplasmic + 9 tRNA(Asp), cytoplasmic + KLMA 10811 peptide + 12 s_1583 + 20 s_1591 | cytoplasm | - | - | -
r_KLMA_10818_peptide_translation | 423 ATP + 846 H2O + 423 GTP + 13 Val-tRNA(Val) + 15 Ile-tRNA(Ile) + 20 Leu-tRNA(Leu) + Trp-tRNA(Trp) + 6 Met-tRNA(Met) + 4 Cys-tRNA(Cys) + 5 His-tRNA(His) + 6 Tyr-tRNA(Tyr) + 9 Ala-tRNA(Ala) + 15 Asn-tRNA(Asn) + 14 Gln-tRNA(Gln) + 8 Gly-tRNA(Gly) + 14 Lys-tRNA(Lys) + 15 Phe-tRNA(Phe) + 14 Pro-tRNA(Pro) + 13 Ser-tRNA(Ser) + 9 Thr-tRNA(Thr) + 8 Asp-tRNA(Asp) + 6 s_0428 + 16 s_0748 -> 846 H+ + 423 ADP + 846 phosphate + 423 GDP + 13 tRNA(Val), cytoplasmic + 15 tRNA(Ile), cytoplasmic + 20 tRNA(Leu), cytoplasmic + tRNA(Trp), cytoplasmic + 6 tRNA(Met), cytoplasmic + 4 tRNA(Cys), cytoplasmic + 5 tRNA(His), cytoplasmic + 6 tRNA(Tyr), cytoplasmic + 9 tRNA(Ala), cytoplasmic + 15 tRNA(Asn), cytoplasmic + 14 tRNA(Gln), cytoplasmic + 8 tRNA(Gly), cytoplasmic + 14 tRNA(Lys), cytoplasmic + 15 tRNA(Phe), cytoplasmic + 14 tRNA(Pro), cytoplasmic + 13 tRNA(Ser), cytoplasmic + 9 tRNA(Thr), cytoplasmic + 8 tRNA(Asp), cytoplasmic + KLMA 10818 peptide + 6 s_1583 + 16 s_1591 | cytoplasm | - | - | -
r_KLMA_10819_peptide_translation | 887 ATP + 1774 H2O + 887 GTP + 30 Val-tRNA(Val) + 34 Ile-tRNA(Ile) + 41 Leu-tRNA(Leu) + 8 Trp-tRNA(Trp) + 9 Met-tRNA(Met) + 7 Cys-tRNA(Cys) + 14 His-tRNA(His) + 20 Tyr-tRNA(Tyr) + 31 Ala-tRNA(Ala) + 20 Asn-tRNA(Asn) + 16 Gln-tRNA(Gln) + 28 Gly-tRNA(Gly) + 30 Lys-tRNA(Lys) + 21 Phe-tRNA(Phe) + 11 Pro-tRNA(Pro) + 34 Ser-tRNA(Ser) + 20 Thr-tRNA(Thr) + 22 Asp-tRNA(Asp) + 14 s_0428 + 33 s_0748 -> 1774 H+ + 887 ADP + 1774 phosphate + 887 GDP + 30 tRNA(Val), cytoplasmic + 34 tRNA(Ile), cytoplasmic + 41 tRNA(Leu), cytoplasmic + 8 tRNA(Trp), cytoplasmic + 9 tRNA(Met), cytoplasmic + 7 tRNA(Cys), cytoplasmic + 14 tRNA(His), cytoplasmic + 20 tRNA(Tyr), cytoplasmic + 31 tRNA(Ala), cytoplasmic + 20 tRNA(Asn), cytoplasmic + 16 tRNA(Gln), cytoplasmic + 28 tRNA(Gly), cytoplasmic + 30 tRNA(Lys), cytoplasmic + 21 tRNA(Phe), cytoplasmic + 11 tRNA(Pro), cytoplasmic + 34 tRNA(Ser), cytoplasmic + 20 tRNA(Thr), cytoplasmic + 22 tRNA(Asp), cytoplasmic + KLMA 10819 peptide + 14 s_1583 + 33 s_1591 | cytoplasm | - | - | -
r_KLMA_10831_peptide_translation | 1097 ATP + 2194 H2O + 1097 GTP + 40 Val-tRNA(Val) + 63 Ile-tRNA(Ile) + 56 Leu-tRNA(Leu) + 12 Trp-tRNA(Trp) + 13 Met-tRNA(Met) + 7 Cys-tRNA(Cys) + 8 His-tRNA(His) + 25 Tyr-tRNA(Tyr) + 37 Ala-tRNA(Ala) + 31 Asn-tRNA(Asn) + 15 Gln-tRNA(Gln) + 23 Gly-tRNA(Gly) + 32 Lys-tRNA(Lys) + 32 Phe-tRNA(Phe) + 15 Pro-tRNA(Pro) + 44 Ser-tRNA(Ser) + 38 Thr-tRNA(Thr) + 19 Asp-tRNA(Asp) + 18 s_0428 + 20 s_0748 -> 2194 H+ + 1097 ADP + 2194 phosphate + 1097 GDP + 40 tRNA(Val), cytoplasmic + 63 tRNA(Ile), cytoplasmic + 56 tRNA(Leu), cytoplasmic + 12 tRNA(Trp), cytoplasmic + 13 tRNA(Met), cytoplasmic + 7 tRNA(Cys), cytoplasmic + 8 tRNA(His), cytoplasmic + 25 tRNA(Tyr), cytoplasmic + 37 tRNA(Ala), cytoplasmic + 31 tRNA(Asn), cytoplasmic + 15 tRNA(Gln), cytoplasmic + 23 tRNA(Gly), cytoplasmic + 32 tRNA(Lys), cytoplasmic + 32 tRNA(Phe), cytoplasmic + 15 tRNA(Pro), cytoplasmic + 44 tRNA(Ser), cytoplasmic + 38 tRNA(Thr), cytoplasmic + 19 tRNA(Asp), cytoplasmic + KLMA 10831 peptide + 18 s_1583 + 20 s_1591 | cytoplasm | - | - | -
r_KLMA_10832_peptide_translation | 633 ATP + 1266 H2O + 633 GTP + 20 Val-tRNA(Val) + 22 Ile-tRNA(Ile) + 28 Leu-tRNA(Leu) + 10 Met-tRNA(Met) + 4 Cys-tRNA(Cys) + 4 His-tRNA(His) + 12 Tyr-tRNA(Tyr) + 20 Ala-tRNA(Ala) + 17 Asn-tRNA(Asn) + 11 Gln-tRNA(Gln) + 27 Gly-tRNA(Gly) + 23 Lys-tRNA(Lys) + 19 Phe-tRNA(Phe) + 17 Pro-tRNA(Pro) + 22 Ser-tRNA(Ser) + 15 Thr-tRNA(Thr) + 15 Asp-tRNA(Asp) + 10 s_0428 + 20 s_0748 -> 1266 H+ + 633 ADP + 1266 phosphate + 633 GDP + 20 tRNA(Val), cytoplasmic + 22 tRNA(Ile), cytoplasmic + 28 tRNA(Leu), cytoplasmic + 10 tRNA(Met), cytoplasmic + 4 tRNA(Cys), cytoplasmic + 4 tRNA(His), cytoplasmic + 12 tRNA(Tyr), cytoplasmic + 20 tRNA(Ala), cytoplasmic + 17 tRNA(Asn), cytoplasmic + 11 tRNA(Gln), cytoplasmic + 27 tRNA(Gly), cytoplasmic + 23 tRNA(Lys), cytoplasmic + 19 tRNA(Phe), cytoplasmic + 17 tRNA(Pro), cytoplasmic + 22 tRNA(Ser), cytoplasmic + 15 tRNA(Thr), cytoplasmic + 15 tRNA(Asp), cytoplasmic + KLMA 10832 peptide + 10 s_1583 + 20 s_1591 | cytoplasm | - | - | -
r_KLMA_10834_peptide_translation | 967 ATP + 1934 H2O + 967 GTP + 23 Val-tRNA(Val) + 16 Ile-tRNA(Ile) + 51 Leu-tRNA(Leu) + 5 Trp-tRNA(Trp) + 8 Met-tRNA(Met) + 9 Cys-tRNA(Cys) + 12 His-tRNA(His) + 31 Tyr-tRNA(Tyr) + 28 Ala-tRNA(Ala) + 40 Asn-tRNA(Asn) + 18 Gln-tRNA(Gln) + 27 Gly-tRNA(Gly) + 30 Lys-tRNA(Lys) + 27 Phe-tRNA(Phe) + 15 Pro-tRNA(Pro) + 53 Ser-tRNA(Ser) + 25 Thr-tRNA(Thr) + 21 Asp-tRNA(Asp) + 9 s_0428 + 35 s_0748 -> 1934 H+ + 967 ADP + 1934 phosphate + 967 GDP + 23 tRNA(Val), cytoplasmic + 16 tRNA(Ile), cytoplasmic + 51 tRNA(Leu), cytoplasmic + 5 tRNA(Trp), cytoplasmic + 8 tRNA(Met), cytoplasmic + 9 tRNA(Cys), cytoplasmic + 12 tRNA(His), cytoplasmic + 31 tRNA(Tyr), cytoplasmic + 28 tRNA(Ala), cytoplasmic + 40 tRNA(Asn), cytoplasmic + 18 tRNA(Gln), cytoplasmic + 27 tRNA(Gly), cytoplasmic + 30 tRNA(Lys), cytoplasmic + 27 tRNA(Phe), cytoplasmic + 15 tRNA(Pro), cytoplasmic + 53 tRNA(Ser), cytoplasmic + 25 tRNA(Thr), cytoplasmic + 21 tRNA(Asp), cytoplasmic + KLMA 10834 peptide + 9 s_1583 + 35 s_1591 | cytoplasm | - | - | -
r_KLMA_10836_peptide_translation | 1041 ATP + 2082 H2O + 1041 GTP + 38 Val-tRNA(Val) + 34 Ile-tRNA(Ile) + 46 Leu-tRNA(Leu) + 15 Trp-tRNA(Trp) + 19 Met-tRNA(Met) + 13 Cys-tRNA(Cys) + 8 His-tRNA(His) + 24 Tyr-tRNA(Tyr) + 50 Ala-tRNA(Ala) + 25 Asn-tRNA(Asn) + 7 Gln-tRNA(Gln) + 49 Gly-tRNA(Gly) + 16 Lys-tRNA(Lys) + 37 Phe-tRNA(Phe) + 16 Pro-tRNA(Pro) + 45 Ser-tRNA(Ser) + 30 Thr-tRNA(Thr) + 13 Asp-tRNA(Asp) + 16 s_0428 + 19 s_0748 -> 2082 H+ + 1041 ADP + 2082 phosphate + 1041 GDP + 38 tRNA(Val), cytoplasmic + 34 tRNA(Ile), cytoplasmic + 46 tRNA(Leu), cytoplasmic + 15 tRNA(Trp), cytoplasmic + 19 tRNA(Met), cytoplasmic + 13 tRNA(Cys), cytoplasmic + 8 tRNA(His), cytoplasmic + 24 tRNA(Tyr), cytoplasmic + 50 tRNA(Ala), cytoplasmic + 25 tRNA(Asn), cytoplasmic + 7 tRNA(Gln), cytoplasmic + 49 tRNA(Gly), cytoplasmic + 16 tRNA(Lys), cytoplasmic + 37 tRNA(Phe), cytoplasmic + 16 tRNA(Pro), cytoplasmic + 45 tRNA(Ser), cytoplasmic + 30 tRNA(Thr), cytoplasmic + 13 tRNA(Asp), cytoplasmic + KLMA 10836 peptide + 16 s_1583 + 19 s_1591 | cytoplasm | - | - | -
r_KLMA_20004_peptide_translation | 1589 ATP + 3178 H2O + 1589 GTP + 66 Val-tRNA(Val) + 65 Ile-tRNA(Ile) + 66 Leu-tRNA(Leu) + 25 Trp-tRNA(Trp) + 19 Met-tRNA(Met) + 11 Cys-tRNA(Cys) + 16 His-tRNA(His) + 45 Tyr-tRNA(Tyr) + 54 Ala-tRNA(Ala) + 44 Asn-tRNA(Asn) + 23 Gln-tRNA(Gln) + 47 Gly-tRNA(Gly) + 40 Lys-tRNA(Lys) + 61 Phe-tRNA(Phe) + 40 Pro-tRNA(Pro) + 59 Ser-tRNA(Ser) + 40 Thr-tRNA(Thr) + 32 Asp-tRNA(Asp) + 21 s_0428 + 20 s_0748 -> 3178 H+ + 1589 ADP + 3178 phosphate + 1589 GDP + 66 tRNA(Val), cytoplasmic + 65 tRNA(Ile), cytoplasmic + 66 tRNA(Leu), cytoplasmic + 25 tRNA(Trp), cytoplasmic + 19 tRNA(Met), cytoplasmic + 11 tRNA(Cys), cytoplasmic + 16 tRNA(His), cytoplasmic + 45 tRNA(Tyr), cytoplasmic + 54 tRNA(Ala), cytoplasmic + 44 tRNA(Asn), cytoplasmic + 23 tRNA(Gln), cytoplasmic + 47 tRNA(Gly), cytoplasmic + 40 tRNA(Lys), cytoplasmic + 61 tRNA(Phe), cytoplasmic + 40 tRNA(Pro), cytoplasmic + 59 tRNA(Ser), cytoplasmic + 40 tRNA(Thr), cytoplasmic + 32 tRNA(Asp), cytoplasmic + KLMA 20004 peptide + 21 s_1583 + 20 s_1591 | cytoplasm | - | - | -
r_KLMA_20005_peptide_translation | 839 ATP + 1678 H2O + 839 GTP + 25 Val-tRNA(Val) + 33 Ile-tRNA(Ile) + 38 Leu-tRNA(Leu) + 10 Met-tRNA(Met) + 5 Cys-tRNA(Cys) + 13 His-tRNA(His) + 16 Tyr-tRNA(Tyr) + 40 Ala-tRNA(Ala) + 25 Asn-tRNA(Asn) + 13 Gln-tRNA(Gln) + 30 Gly-tRNA(Gly) + 30 Lys-tRNA(Lys) + 13 Phe-tRNA(Phe) + 20 Pro-tRNA(Pro) + 20 Ser-tRNA(Ser) + 27 Thr-tRNA(Thr) + 18 Asp-tRNA(Asp) + 14 s_0428 + 29 s_0748 -> 1678 H+ + 839 ADP + 1678 phosphate + 839 GDP + 25 tRNA(Val), cytoplasmic + 33 tRNA(Ile), cytoplasmic + 38 tRNA(Leu), cytoplasmic + 10 tRNA(Met), cytoplasmic + 5 tRNA(Cys), cytoplasmic + 13 tRNA(His), cytoplasmic + 16 tRNA(Tyr), cytoplasmic + 40 tRNA(Ala), cytoplasmic + 25 tRNA(Asn), cytoplasmic + 13 tRNA(Gln), cytoplasmic + 30 tRNA(Gly), cytoplasmic + 30 tRNA(Lys), cytoplasmic + 13 tRNA(Phe), cytoplasmic + 20 tRNA(Pro), cytoplasmic + 20 tRNA(Ser), cytoplasmic + 27 tRNA(Thr), cytoplasmic + 18 tRNA(Asp), cytoplasmic + KLMA 20005 peptide + 14 s_1583 + 29 s_1591 | cytoplasm | - | - | -
r_KLMA_20008_peptide_translation | 1481 ATP + 2962 H2O + 1481 GTP + 40 Val-tRNA(Val) + 57 Ile-tRNA(Ile) + 66 Leu-tRNA(Leu) + 23 Trp-tRNA(Trp) + 13 Met-tRNA(Met) + 14 Cys-tRNA(Cys) + 20 His-tRNA(His) + 41 Tyr-tRNA(Tyr) + 41 Ala-tRNA(Ala) + 36 Asn-tRNA(Asn) + 20 Gln-tRNA(Gln) + 38 Gly-tRNA(Gly) + 44 Lys-tRNA(Lys) + 40 Phe-tRNA(Phe) + 33 Pro-tRNA(Pro) + 59 Ser-tRNA(Ser) + 47 Thr-tRNA(Thr) + 37 Asp-tRNA(Asp) + 43 s_0428 + 28 s_0748 -> 2962 H+ + 1481 ADP + 2962 phosphate + 1481 GDP + 40 tRNA(Val), cytoplasmic + 57 tRNA(Ile), cytoplasmic + 66 tRNA(Leu), cytoplasmic + 23 tRNA(Trp), cytoplasmic + 13 tRNA(Met), cytoplasmic + 14 tRNA(Cys), cytoplasmic + 20 tRNA(His), cytoplasmic + 41 tRNA(Tyr), cytoplasmic + 41 tRNA(Ala), cytoplasmic + 36 tRNA(Asn), cytoplasmic + 20 tRNA(Gln), cytoplasmic + 38 tRNA(Gly), cytoplasmic + 44 tRNA(Lys), cytoplasmic + 40 tRNA(Phe), cytoplasmic + 33 tRNA(Pro), cytoplasmic + 59 tRNA(Ser), cytoplasmic + 47 tRNA(Thr), cytoplasmic + 37 tRNA(Asp), cytoplasmic + KLMA 20008 peptide + 43 s_1583 + 28 s_1591 | cytoplasm | - | - | -
r_KLMA_20009_peptide_translation | 555 ATP + 1110 H2O + 555 GTP + 16 Val-tRNA(Val) + 16 Ile-tRNA(Ile) + 29 Leu-tRNA(Leu) + 5 Trp-tRNA(Trp) + 5 Met-tRNA(Met) + Cys-tRNA(Cys) + 6 His-tRNA(His) + 7 Tyr-tRNA(Tyr) + 25 Ala-tRNA(Ala) + 9 Asn-tRNA(Asn) + 9 Gln-tRNA(Gln) + 27 Gly-tRNA(Gly) + 9 Lys-tRNA(Lys) + 30 Phe-tRNA(Phe) + 11 Pro-tRNA(Pro) + 19 Ser-tRNA(Ser) + 22 Thr-tRNA(Thr) + 8 Asp-tRNA(Asp) + 10 s_0428 + 13 s_0748 -> 1110 H+ + 555 ADP + 1110 phosphate + 555 GDP + 16 tRNA(Val), cytoplasmic + 16 tRNA(Ile), cytoplasmic + 29 tRNA(Leu), cytoplasmic + 5 tRNA(Trp), cytoplasmic + 5 tRNA(Met), cytoplasmic + tRNA(Cys), cytoplasmic + 6 tRNA(His), cytoplasmic + 7 tRNA(Tyr), cytoplasmic + 25 tRNA(Ala), cytoplasmic + 9 tRNA(Asn), cytoplasmic + 9 tRNA(Gln), cytoplasmic + 27 tRNA(Gly), cytoplasmic + 9 tRNA(Lys), cytoplasmic + 30 tRNA(Phe), cytoplasmic + 11 tRNA(Pro), cytoplasmic + 19 tRNA(Ser), cytoplasmic + 22 tRNA(Thr), cytoplasmic + 8 tRNA(Asp), cytoplasmic + KLMA 20009 peptide + 10 s_1583 + 13 s_1591 | cytoplasm | - | - | -
r_KLMA_20023_peptide_translation | 1769 ATP + 3538 H2O + 1769 GTP + 55 Val-tRNA(Val) + 56 Ile-tRNA(Ile) + 87 Leu-tRNA(Leu) + 20 Trp-tRNA(Trp) + 18 Met-tRNA(Met) + 11 Cys-tRNA(Cys) + 16 His-tRNA(His) + 32 Tyr-tRNA(Tyr) + 54 Ala-tRNA(Ala) + 43 Asn-tRNA(Asn) + 38 Gln-tRNA(Gln) + 48 Gly-tRNA(Gly) + 68 Lys-tRNA(Lys) + 31 Phe-tRNA(Phe) + 37 Pro-tRNA(Pro) + 72 Ser-tRNA(Ser) + 46 Thr-tRNA(Thr) + 54 Asp-tRNA(Asp) + 38 s_0428 + 60 s_0748 -> 3538 H+ + 1769 ADP + 3538 phosphate + 1769 GDP + 55 tRNA(Val), cytoplasmic + 56 tRNA(Ile), cytoplasmic + 87 tRNA(Leu), cytoplasmic + 20 tRNA(Trp), cytoplasmic + 18 tRNA(Met), cytoplasmic + 11 tRNA(Cys), cytoplasmic + 16 tRNA(His), cytoplasmic + 32 tRNA(Tyr), cytoplasmic + 54 tRNA(Ala), cytoplasmic + 43 tRNA(Asn), cytoplasmic + 38 tRNA(Gln), cytoplasmic + 48 tRNA(Gly), cytoplasmic + 68 tRNA(Lys), cytoplasmic + 31 tRNA(Phe), cytoplasmic + 37 tRNA(Pro), cytoplasmic + 72 tRNA(Ser), cytoplasmic + 46 tRNA(Thr), cytoplasmic + 54 tRNA(Asp), cytoplasmic + KLMA 20023 peptide + 38 s_1583 + 60 s_1591 | cytoplasm | - | - | -
r_KLMA_20033_peptide_translation | 987 ATP + 1974 H2O + 987 GTP + 32 Val-tRNA(Val) + 23 Ile-tRNA(Ile) + 66 Leu-tRNA(Leu) + 11 Trp-tRNA(Trp) + 14 Met-tRNA(Met) + Cys-tRNA(Cys) + 9 His-tRNA(His) + 9 Tyr-tRNA(Tyr) + 43 Ala-tRNA(Ala) + 17 Asn-tRNA(Asn) + 13 Gln-tRNA(Gln) + 38 Gly-tRNA(Gly) + 36 Lys-tRNA(Lys) + 26 Phe-tRNA(Phe) + 21 Pro-tRNA(Pro) + 41 Ser-tRNA(Ser) + 34 Thr-tRNA(Thr) + 9 Asp-tRNA(Asp) + 26 s_0428 + 24 s_0748 -> 1974 H+ + 987 ADP + 1974 phosphate + 987 GDP + 32 tRNA(Val), cytoplasmic + 23 tRNA(Ile), cytoplasmic + 66 tRNA(Leu), cytoplasmic + 11 tRNA(Trp), cytoplasmic + 14 tRNA(Met), cytoplasmic + tRNA(Cys), cytoplasmic + 9 tRNA(His), cytoplasmic + 9 tRNA(Tyr), cytoplasmic + 43 tRNA(Ala), cytoplasmic + 17 tRNA(Asn), cytoplasmic + 13 tRNA(Gln), cytoplasmic + 38 tRNA(Gly), cytoplasmic + 36 tRNA(Lys), cytoplasmic + 26 tRNA(Phe), cytoplasmic + 21 tRNA(Pro), cytoplasmic + 41 tRNA(Ser), cytoplasmic + 34 tRNA(Thr), cytoplasmic + 9 tRNA(Asp), cytoplasmic + KLMA 20033 peptide + 26 s_1583 + 24 s_1591 | cytoplasm | - | - | -
r_KLMA_20042_peptide_translation | 1049 ATP + 2098 H2O + 1049 GTP + 40 Val-tRNA(Val) + 31 Ile-tRNA(Ile) + 44 Leu-tRNA(Leu) + 5 Trp-tRNA(Trp) + 12 Met-tRNA(Met) + 4 Cys-tRNA(Cys) + 17 His-tRNA(His) + 15 Tyr-tRNA(Tyr) + 38 Ala-tRNA(Ala) + 25 Asn-tRNA(Asn) + 16 Gln-tRNA(Gln) + 35 Gly-tRNA(Gly) + 29 Lys-tRNA(Lys) + 21 Phe-tRNA(Phe) + 34 Pro-tRNA(Pro) + 34 Ser-tRNA(Ser) + 30 Thr-tRNA(Thr) + 34 Asp-tRNA(Asp) + 27 s_0428 + 33 s_0748 -> 2098 H+ + 1049 ADP + 2098 phosphate + 1049 GDP + 40 tRNA(Val), cytoplasmic + 31 tRNA(Ile), cytoplasmic + 44 tRNA(Leu), cytoplasmic + 5 tRNA(Trp), cytoplasmic + 12 tRNA(Met), cytoplasmic + 4 tRNA(Cys), cytoplasmic + 17 tRNA(His), cytoplasmic + 15 tRNA(Tyr), cytoplasmic + 38 tRNA(Ala), cytoplasmic + 25 tRNA(Asn), cytoplasmic + 16 tRNA(Gln), cytoplasmic + 35 tRNA(Gly), cytoplasmic + 29 tRNA(Lys), cytoplasmic + 21 tRNA(Phe), cytoplasmic + 34 tRNA(Pro), cytoplasmic + 34 tRNA(Ser), cytoplasmic + 30 tRNA(Thr), cytoplasmic + 34 tRNA(Asp), cytoplasmic + KLMA 20042 peptide + 27 s_1583 + 33 s_1591 | cytoplasm | - | - | -
r_KLMA_20043_peptide_translation | 729 ATP + 1458 H2O + 729 GTP + 19 Val-tRNA(Val) + 23 Ile-tRNA(Ile) + 45 Leu-tRNA(Leu) + 2 Trp-tRNA(Trp) + 11 Met-tRNA(Met) + 4 Cys-tRNA(Cys) + 7 His-tRNA(His) + 8 Tyr-tRNA(Tyr) + 22 Ala-tRNA(Ala) + 12 Asn-tRNA(Asn) + 23 Gln-tRNA(Gln) + 24 Gly-tRNA(Gly) + 24 Lys-tRNA(Lys) + 15 Phe-tRNA(Phe) + 20 Pro-tRNA(Pro) + 24 Ser-tRNA(Ser) + 23 Thr-tRNA(Thr) + 20 Asp-tRNA(Asp) + 17 s_0428 + 21 s_0748 -> 1458 H+ + 729 ADP + 1458 phosphate + 729 GDP + 19 tRNA(Val), cytoplasmic + 23 tRNA(Ile), cytoplasmic + 45 tRNA(Leu), cytoplasmic + 2 tRNA(Trp), cytoplasmic + 11 tRNA(Met), cytoplasmic + 4 tRNA(Cys), cytoplasmic + 7 tRNA(His), cytoplasmic + 8 tRNA(Tyr), cytoplasmic + 22 tRNA(Ala), cytoplasmic + 12 tRNA(Asn), cytoplasmic + 23 tRNA(Gln), cytoplasmic + 24 tRNA(Gly), cytoplasmic + 24 tRNA(Lys), cytoplasmic + 15 tRNA(Phe), cytoplasmic + 20 tRNA(Pro), cytoplasmic + 24 tRNA(Ser), cytoplasmic + 23 tRNA(Thr), cytoplasmic + 20 tRNA(Asp), cytoplasmic + KLMA 20043 peptide + 17 s_1583 + 21 s_1591 | cytoplasm | - | - | -
r_KLMA_20046_peptide_translation | 1421 ATP + 2842 H2O + 1421 GTP + 62 Val-tRNA(Val) + 40 Ile-tRNA(Ile) + 62 Leu-tRNA(Leu) + 5 Trp-tRNA(Trp) + 12 Met-tRNA(Met) + 5 Cys-tRNA(Cys) + 19 His-tRNA(His) + 19 Tyr-tRNA(Tyr) + 62 Ala-tRNA(Ala) + 22 Asn-tRNA(Asn) + 30 Gln-tRNA(Gln) + 70 Gly-tRNA(Gly) + 42 Lys-tRNA(Lys) + 28 Phe-tRNA(Phe) + 31 Pro-tRNA(Pro) + 47 Ser-tRNA(Ser) + 38 Thr-tRNA(Thr) + 37 Asp-tRNA(Asp) + 31 s_0428 + 48 s_0748 -> 2842 H+ + 1421 ADP + 2842 phosphate + 1421 GDP + 62 tRNA(Val), cytoplasmic + 40 tRNA(Ile), cytoplasmic + 62 tRNA(Leu), cytoplasmic + 5 tRNA(Trp), cytoplasmic + 12 tRNA(Met), cytoplasmic + 5 tRNA(Cys), cytoplasmic + 19 tRNA(His), cytoplasmic + 19 tRNA(Tyr), cytoplasmic + 62 tRNA(Ala), cytoplasmic + 22 tRNA(Asn), cytoplasmic + 30 tRNA(Gln), cytoplasmic + 70 tRNA(Gly), cytoplasmic + 42 tRNA(Lys), cytoplasmic + 28 tRNA(Phe), cytoplasmic + 31 tRNA(Pro), cytoplasmic + 47 tRNA(Ser), cytoplasmic + 38 tRNA(Thr), cytoplasmic + 37 tRNA(Asp), cytoplasmic + KLMA 20046 peptide + 31 s_1583 + 48 s_1591 | cytoplasm | - | - | -
r_KLMA_20048_peptide_translation | 1503 ATP + 3006 H2O + 1503 GTP + 43 Val-tRNA(Val) + 44 Ile-tRNA(Ile) + 74 Leu-tRNA(Leu) + 15 Trp-tRNA(Trp) + 15 Met-tRNA(Met) + 5 Cys-tRNA(Cys) + 20 His-tRNA(His) + 31 Tyr-tRNA(Tyr) + 31 Ala-tRNA(Ala) + 50 Asn-tRNA(Asn) + 34 Gln-tRNA(Gln) + 38 Gly-tRNA(Gly) + 52 Lys-tRNA(Lys) + 41 Phe-tRNA(Phe) + 31 Pro-tRNA(Pro) + 58 Ser-tRNA(Ser) + 29 Thr-tRNA(Thr) + 54 Asp-tRNA(Asp) + 25 s_0428 + 61 s_0748 -> 3006 H+ + 1503 ADP + 3006 phosphate + 1503 GDP + 43 tRNA(Val), cytoplasmic + 44 tRNA(Ile), cytoplasmic + 74 tRNA(Leu), cytoplasmic + 15 tRNA(Trp), cytoplasmic + 15 tRNA(Met), cytoplasmic + 5 tRNA(Cys), cytoplasmic + 20 tRNA(His), cytoplasmic + 31 tRNA(Tyr), cytoplasmic + 31 tRNA(Ala), cytoplasmic + 50 tRNA(Asn), cytoplasmic + 34 tRNA(Gln), cytoplasmic + 38 tRNA(Gly), cytoplasmic + 52 tRNA(Lys), cytoplasmic + 41 tRNA(Phe), cytoplasmic + 31 tRNA(Pro), cytoplasmic + 58 tRNA(Ser), cytoplasmic + 29 tRNA(Thr), cytoplasmic + 54 tRNA(Asp), cytoplasmic + KLMA 20048 peptide + 25 s_1583 + 61 s_1591 | cytoplasm | - | - | -
r_KLMA_20050_peptide_translation | 691 ATP + 1382 H2O + 691 GTP + 11 Val-tRNA(Val) + 21 Ile-tRNA(Ile) + 25 Leu-tRNA(Leu) + 5 Trp-tRNA(Trp) + 12 Met-tRNA(Met) + 3 Cys-tRNA(Cys) + 14 His-tRNA(His) + 20 Tyr-tRNA(Tyr) + 17 Ala-tRNA(Ala) + 17 Asn-tRNA(Asn) + 18 Gln-tRNA(Gln) + 18 Gly-tRNA(Gly) + 32 Lys-tRNA(Lys) + 15 Phe-tRNA(Phe) + 12 Pro-tRNA(Pro) + 22 Ser-tRNA(Ser) + 10 Thr-tRNA(Thr) + 29 Asp-tRNA(Asp) + 15 s_0428 + 29 s_0748 -> 1382 H+ + 691 ADP + 1382 phosphate + 691 GDP + 11 tRNA(Val), cytoplasmic + 21 tRNA(Ile), cytoplasmic + 25 tRNA(Leu), cytoplasmic + 5 tRNA(Trp), cytoplasmic + 12 tRNA(Met), cytoplasmic + 3 tRNA(Cys), cytoplasmic + 14 tRNA(His), cytoplasmic + 20 tRNA(Tyr), cytoplasmic + 17 tRNA(Ala), cytoplasmic + 17 tRNA(Asn), cytoplasmic + 18 tRNA(Gln), cytoplasmic + 18 tRNA(Gly), cytoplasmic + 32 tRNA(Lys), cytoplasmic + 15 tRNA(Phe), cytoplasmic + 12 tRNA(Pro), cytoplasmic + 22 tRNA(Ser), cytoplasmic + 10 tRNA(Thr), cytoplasmic + 29 tRNA(Asp), cytoplasmic + KLMA 20050 peptide + 15 s_1583 + 29 s_1591 | cytoplasm | - | - | -
r_KLMA_20057_peptide_translation | 617 ATP + 1234 H2O + 617 GTP + 21 Val-tRNA(Val) + 15 Ile-tRNA(Ile) + 29 Leu-tRNA(Leu) + 4 Trp-tRNA(Trp) + 6 Met-tRNA(Met) + 4 Cys-tRNA(Cys) + 7 His-tRNA(His) + 17 Tyr-tRNA(Tyr) + 18 Ala-tRNA(Ala) + 16 Asn-tRNA(Asn) + 7 Gln-tRNA(Gln) + 13 Gly-tRNA(Gly) + 34 Lys-tRNA(Lys) + 14 Phe-tRNA(Phe) + 13 Pro-tRNA(Pro) + 21 Ser-tRNA(Ser) + 27 Thr-tRNA(Thr) + 25 Asp-tRNA(Asp) + 6 s_0428 + 11 s_0748 -> 1234 H+ + 617 ADP + 1234 phosphate + 617 GDP + 21 tRNA(Val), cytoplasmic + 15 tRNA(Ile), cytoplasmic + 29 tRNA(Leu), cytoplasmic + 4 tRNA(Trp), cytoplasmic + 6 tRNA(Met), cytoplasmic + 4 tRNA(Cys), cytoplasmic + 7 tRNA(His), cytoplasmic + 17 tRNA(Tyr), cytoplasmic + 18 tRNA(Ala), cytoplasmic + 16 tRNA(Asn), cytoplasmic + 7 tRNA(Gln), cytoplasmic + 13 tRNA(Gly), cytoplasmic + 34 tRNA(Lys), cytoplasmic + 14 tRNA(Phe), cytoplasmic + 13 tRNA(Pro), cytoplasmic + 21 tRNA(Ser), cytoplasmic + 27 tRNA(Thr), cytoplasmic + 25 tRNA(Asp), cytoplasmic + KLMA 20057 peptide + 6 s_1583 + 11 s_1591 | cytoplasm | - | - | -
r_KLMA_20062_peptide_translation | 587 ATP + 1174 H2O + 587 GTP + 19 Val-tRNA(Val) + 22 Ile-tRNA(Ile) + 22 Leu-tRNA(Leu) + 7 Trp-tRNA(Trp) + 7 Met-tRNA(Met) + 5 Cys-tRNA(Cys) + 8 His-tRNA(His) + 10 Tyr-tRNA(Tyr) + 13 Ala-tRNA(Ala) + 13 Asn-tRNA(Asn) + 13 Gln-tRNA(Gln) + 18 Gly-tRNA(Gly) + 20 Lys-tRNA(Lys) + 12 Phe-tRNA(Phe) + 19 Pro-tRNA(Pro) + 12 Ser-tRNA(Ser) + 18 Thr-tRNA(Thr) + 24 Asp-tRNA(Asp) + 13 s_0428 + 18 s_0748 -> 1174 H+ + 587 ADP + 1174 phosphate + 587 GDP + 19 tRNA(Val), cytoplasmic + 22 tRNA(Ile), cytoplasmic + 22 tRNA(Leu), cytoplasmic + 7 tRNA(Trp), cytoplasmic + 7 tRNA(Met), cytoplasmic + 5 tRNA(Cys), cytoplasmic + 8 tRNA(His), cytoplasmic + 10 tRNA(Tyr), cytoplasmic + 13 tRNA(Ala), cytoplasmic + 13 tRNA(Asn), cytoplasmic + 13 tRNA(Gln), cytoplasmic + 18 tRNA(Gly), cytoplasmic + 20 tRNA(Lys), cytoplasmic + 12 tRNA(Phe), cytoplasmic + 19 tRNA(Pro), cytoplasmic + 12 tRNA(Ser), cytoplasmic + 18 tRNA(Thr), cytoplasmic + 24 tRNA(Asp), cytoplasmic + KLMA 20062 peptide + 13 s_1583 + 18 s_1591 | cytoplasm | - | - | -
r_KLMA_20074_peptide_translation | 2265 ATP + 4530 H2O + 2265 GTP + 92 Val-tRNA(Val) + 61 Ile-tRNA(Ile) + 95 Leu-tRNA(Leu) + 13 Trp-tRNA(Trp) + 25 Met-tRNA(Met) + 11 Cys-tRNA(Cys) + 34 His-tRNA(His) + 26 Tyr-tRNA(Tyr) + 62 Ala-tRNA(Ala) + 60 Asn-tRNA(Asn) + 49 Gln-tRNA(Gln) + 68 Gly-tRNA(Gly) + 61 Lys-tRNA(Lys) + 50 Phe-tRNA(Phe) + 61 Pro-tRNA(Pro) + 134 Ser-tRNA(Ser) + 43 Thr-tRNA(Thr) + 55 Asp-tRNA(Asp) + 50 s_0428 + 82 s_0748 -> 4530 H+ + 2265 ADP + 4530 phosphate + 2265 GDP + 92 tRNA(Val), cytoplasmic + 61 tRNA(Ile), cytoplasmic + 95 tRNA(Leu), cytoplasmic + 13 tRNA(Trp), cytoplasmic + 25 tRNA(Met), cytoplasmic + 11 tRNA(Cys), cytoplasmic + 34 tRNA(His), cytoplasmic + 26 tRNA(Tyr), cytoplasmic + 62 tRNA(Ala), cytoplasmic + 60 tRNA(Asn), cytoplasmic + 49 tRNA(Gln), cytoplasmic + 68 tRNA(Gly), cytoplasmic + 61 tRNA(Lys), cytoplasmic + 50 tRNA(Phe), cytoplasmic + 61 tRNA(Pro), cytoplasmic + 134 tRNA(Ser), cytoplasmic + 43 tRNA(Thr), cytoplasmic + 55 tRNA(Asp), cytoplasmic + KLMA 20074 peptide + 50 s_1583 + 82 s_1591 | cytoplasm | - | - | -
r_KLMA_20085_peptide_translation | 425 ATP + 850 H2O + 425 GTP + 23 Val-tRNA(Val) + 25 Ile-tRNA(Ile) + 20 Leu-tRNA(Leu) + 4 Trp-tRNA(Trp) + 6 Met-tRNA(Met) + 3 Cys-tRNA(Cys) + 2 His-tRNA(His) + 8 Tyr-tRNA(Tyr) + 21 Ala-tRNA(Ala) + 7 Asn-tRNA(Asn) + 23 Gly-tRNA(Gly) + 11 Lys-tRNA(Lys) + 11 Phe-tRNA(Phe) + 3 Pro-tRNA(Pro) + 19 Ser-tRNA(Ser) + 14 Thr-tRNA(Thr) + 3 Asp-tRNA(Asp) + 3 s_0428 + 6 s_0748 -> 850 H+ + 425 ADP + 850 phosphate + 425 GDP + 23 tRNA(Val), cytoplasmic + 25 tRNA(Ile), cytoplasmic + 20 tRNA(Leu), cytoplasmic + 4 tRNA(Trp), cytoplasmic + 6 tRNA(Met), cytoplasmic + 3 tRNA(Cys), cytoplasmic + 2 tRNA(His), cytoplasmic + 8 tRNA(Tyr), cytoplasmic + 21 tRNA(Ala), cytoplasmic + 7 tRNA(Asn), cytoplasmic + 23 tRNA(Gly), cytoplasmic + 11 tRNA(Lys), cytoplasmic + 11 tRNA(Phe), cytoplasmic + 3 tRNA(Pro), cytoplasmic + 19 tRNA(Ser), cytoplasmic + 14 tRNA(Thr), cytoplasmic + 3 tRNA(Asp), cytoplasmic + KLMA 20085 peptide + 3 s_1583 + 6 s_1591 | cytoplasm | - | - | -
r_KLMA_20086_peptide_translation | 717 ATP + 1434 H2O + 717 GTP + 21 Val-tRNA(Val) + 25 Ile-tRNA(Ile) + 43 Leu-tRNA(Leu) + 2 Trp-tRNA(Trp) + 8 Met-tRNA(Met) + 6 Cys-tRNA(Cys) + 6 His-tRNA(His) + 11 Tyr-tRNA(Tyr) + 26 Ala-tRNA(Ala) + 17 Asn-tRNA(Asn) + 11 Gln-tRNA(Gln) + 28 Gly-tRNA(Gly) + 12 Lys-tRNA(Lys) + 10 Phe-tRNA(Phe) + 28 Pro-tRNA(Pro) + 22 Ser-tRNA(Ser) + 27 Thr-tRNA(Thr) + 22 Asp-tRNA(Asp) + 17 s_0428 + 16 s_0748 -> 1434 H+ + 717 ADP + 1434 phosphate + 717 GDP + 21 tRNA(Val), cytoplasmic + 25 tRNA(Ile), cytoplasmic + 43 tRNA(Leu), cytoplasmic + 2 tRNA(Trp), cytoplasmic + 8 tRNA(Met), cytoplasmic + 6 tRNA(Cys), cytoplasmic + 6 tRNA(His), cytoplasmic + 11 tRNA(Tyr), cytoplasmic + 26 tRNA(Ala), cytoplasmic + 17 tRNA(Asn), cytoplasmic + 11 tRNA(Gln), cytoplasmic + 28 tRNA(Gly), cytoplasmic + 12 tRNA(Lys), cytoplasmic + 10 tRNA(Phe), cytoplasmic + 28 tRNA(Pro), cytoplasmic + 22 tRNA(Ser), cytoplasmic + 27 tRNA(Thr), cytoplasmic + 22 tRNA(Asp), cytoplasmic + KLMA 20086 peptide + 17 s_1583 + 16 s_1591 | cytoplasm | - | - | -
r_KLMA_20093_peptide_translation | 501 ATP + 1002 H2O + 501 GTP + 14 Val-tRNA(Val) + 18 Ile-tRNA(Ile) + 24 Leu-tRNA(Leu) + 2 Trp-tRNA(Trp) + 6 Met-tRNA(Met) + 3 Cys-tRNA(Cys) + 5 His-tRNA(His) + 5 Tyr-tRNA(Tyr) + 19 Ala-tRNA(Ala) + 11 Asn-tRNA(Asn) + 5 Gln-tRNA(Gln) + 13 Gly-tRNA(Gly) + 19 Lys-tRNA(Lys) + 9 Phe-tRNA(Phe) + 10 Pro-tRNA(Pro) + 18 Ser-tRNA(Ser) + 20 Thr-tRNA(Thr) + 21 Asp-tRNA(Asp) + 11 s_0428 + 17 s_0748 -> 1002 H+ + 501 ADP + 1002 phosphate + 501 GDP + 14 tRNA(Val), cytoplasmic + 18 tRNA(Ile), cytoplasmic + 24 tRNA(Leu), cytoplasmic + 2 tRNA(Trp), cytoplasmic + 6 tRNA(Met), cytoplasmic + 3 tRNA(Cys), cytoplasmic + 5 tRNA(His), cytoplasmic + 5 tRNA(Tyr), cytoplasmic + 19 tRNA(Ala), cytoplasmic + 11 tRNA(Asn), cytoplasmic + 5 tRNA(Gln), cytoplasmic + 13 tRNA(Gly), cytoplasmic + 19 tRNA(Lys), cytoplasmic + 9 tRNA(Phe), cytoplasmic + 10 tRNA(Pro), cytoplasmic + 18 tRNA(Ser), cytoplasmic + 20 tRNA(Thr), cytoplasmic + 21 tRNA(Asp), cytoplasmic + KLMA 20093 peptide + 11 s_1583 + 17 s_1591 | cytoplasm | - | - | -
r_KLMA_20098_peptide_translation | 523 ATP + 1046 H2O + 523 GTP + 16 Val-tRNA(Val) + 13 Ile-tRNA(Ile) + 29 Leu-tRNA(Leu) + 6 Trp-tRNA(Trp) + 4 Met-tRNA(Met) + 6 His-tRNA(His) + 7 Tyr-tRNA(Tyr) + 32 Ala-tRNA(Ala) + 10 Asn-tRNA(Asn) + 9 Gln-tRNA(Gln) + 12 Gly-tRNA(Gly) + 25 Lys-tRNA(Lys) + 5 Phe-tRNA(Phe) + 16 Pro-tRNA(Pro) + 16 Ser-tRNA(Ser) + 10 Thr-tRNA(Thr) + 17 Asp-tRNA(Asp) + 11 s_0428 + 17 s_0748 -> 1046 H+ + 523 ADP + 1046 phosphate + 523 GDP + 16 tRNA(Val), cytoplasmic + 13 tRNA(Ile), cytoplasmic + 29 tRNA(Leu), cytoplasmic + 6 tRNA(Trp), cytoplasmic + 4 tRNA(Met), cytoplasmic + 6 tRNA(His), cytoplasmic + 7 tRNA(Tyr), cytoplasmic + 32 tRNA(Ala), cytoplasmic + 10 tRNA(Asn), cytoplasmic + 9 tRNA(Gln), cytoplasmic + 12 tRNA(Gly), cytoplasmic + 25 tRNA(Lys), cytoplasmic + 5 tRNA(Phe), cytoplasmic + 16 tRNA(Pro), cytoplasmic + 16 tRNA(Ser), cytoplasmic + 10 tRNA(Thr), cytoplasmic + 17 tRNA(Asp), cytoplasmic + KLMA 20098 peptide + 11 s_1583 + 17 s_1591 | cytoplasm | - | - | -
r_KLMA_20099_peptide_translation | 557 ATP + 1114 H2O + 557 GTP + 18 Val-tRNA(Val) + 18 Ile-tRNA(Ile) + 30 Leu-tRNA(Leu) + 5 Trp-tRNA(Trp) + 7 Met-tRNA(Met) + 2 Cys-tRNA(Cys) + 4 His-tRNA(His) + 11 Tyr-tRNA(Tyr) + 22 Ala-tRNA(Ala) + 10 Asn-tRNA(Asn) + 12 Gln-tRNA(Gln) + 29 Gly-tRNA(Gly) + 13 Lys-tRNA(Lys) + 23 Phe-tRNA(Phe) + 12 Pro-tRNA(Pro) + 14 Ser-tRNA(Ser) + 25 Thr-tRNA(Thr) + 8 Asp-tRNA(Asp) + 4 s_0428 + 11 s_0748 -> 1114 H+ + 557 ADP + 1114 phosphate + 557 GDP + 18 tRNA(Val), cytoplasmic + 18 tRNA(Ile), cytoplasmic + 30 tRNA(Leu), cytoplasmic + 5 tRNA(Trp), cytoplasmic + 7 tRNA(Met), cytoplasmic + 2 tRNA(Cys), cytoplasmic + 4 tRNA(His), cytoplasmic + 11 tRNA(Tyr), cytoplasmic + 22 tRNA(Ala), cytoplasmic + 10 tRNA(Asn), cytoplasmic + 12 tRNA(Gln), cytoplasmic + 29 tRNA(Gly), cytoplasmic + 13 tRNA(Lys), cytoplasmic + 23 tRNA(Phe), cytoplasmic + 12 tRNA(Pro), cytoplasmic + 14 tRNA(Ser), cytoplasmic + 25 tRNA(Thr), cytoplasmic + 8 tRNA(Asp), cytoplasmic + KLMA 20099 peptide + 4 s_1583 + 11 s_1591 | cytoplasm | - | - | -
r_KLMA_20105_peptide_translation | 961 ATP + 1922 H2O + 961 GTP + 32 Val-tRNA(Val) + 20 Ile-tRNA(Ile) + 62 Leu-tRNA(Leu) + 6 Trp-tRNA(Trp) + 5 Met-tRNA(Met) + Cys-tRNA(Cys) + 13 His-tRNA(His) + 19 Tyr-tRNA(Tyr) + 37 Ala-tRNA(Ala) + 17 Asn-tRNA(Asn) + 17 Gln-tRNA(Gln) + 40 Gly-tRNA(Gly) + 40 Lys-tRNA(Lys) + 18 Phe-tRNA(Phe) + 22 Pro-tRNA(Pro) + 33 Ser-tRNA(Ser) + 21 Thr-tRNA(Thr) + 20 Asp-tRNA(Asp) + 21 s_0428 + 36 s_0748 -> 1922 H+ + 961 ADP + 1922 phosphate + 961 GDP + 32 tRNA(Val), cytoplasmic + 20 tRNA(Ile), cytoplasmic + 62 tRNA(Leu), cytoplasmic + 6 tRNA(Trp), cytoplasmic + 5 tRNA(Met), cytoplasmic + tRNA(Cys), cytoplasmic + 13 tRNA(His), cytoplasmic + 19 tRNA(Tyr), cytoplasmic + 37 tRNA(Ala), cytoplasmic + 17 tRNA(Asn), cytoplasmic + 17 tRNA(Gln), cytoplasmic + 40 tRNA(Gly), cytoplasmic + 40 tRNA(Lys), cytoplasmic + 18 tRNA(Phe), cytoplasmic + 22 tRNA(Pro), cytoplasmic + 33 tRNA(Ser), cytoplasmic + 21 tRNA(Thr), cytoplasmic + 20 tRNA(Asp), cytoplasmic + KLMA 20105 peptide + 21 s_1583 + 36 s_1591 | cytoplasm | - | - | -
r_KLMA_20110_peptide_translation | 1555 ATP + 3110 H2O + 1555 GTP + 46 Val-tRNA(Val) + 55 Ile-tRNA(Ile) + 89 Leu-tRNA(Leu) + Trp-tRNA(Trp) + 14 Met-tRNA(Met) + 9 Cys-tRNA(Cys) + 13 His-tRNA(His) + 22 Tyr-tRNA(Tyr) + 37 Ala-tRNA(Ala) + 53 Asn-tRNA(Asn) + 36 Gln-tRNA(Gln) + 39 Gly-tRNA(Gly) + 53 Lys-tRNA(Lys) + 22 Phe-tRNA(Phe) + 33 Pro-tRNA(Pro) + 60 Ser-tRNA(Ser) + 37 Thr-tRNA(Thr) + 51 Asp-tRNA(Asp) + 42 s_0428 + 65 s_0748 -> 3110 H+ + 1555 ADP + 3110 phosphate + 1555 GDP + 46 tRNA(Val), cytoplasmic + 55 tRNA(Ile), cytoplasmic + 89 tRNA(Leu), cytoplasmic + tRNA(Trp), cytoplasmic + 14 tRNA(Met), cytoplasmic + 9 tRNA(Cys), cytoplasmic + 13 tRNA(His), cytoplasmic + 22 tRNA(Tyr), cytoplasmic + 37 tRNA(Ala), cytoplasmic + 53 tRNA(Asn), cytoplasmic + 36 tRNA(Gln), cytoplasmic + 39 tRNA(Gly), cytoplasmic + 53 tRNA(Lys), cytoplasmic + 22 tRNA(Phe), cytoplasmic + 33 tRNA(Pro), cytoplasmic + 60 tRNA(Ser), cytoplasmic + 37 tRNA(Thr), cytoplasmic + 51 tRNA(Asp), cytoplasmic + KLMA 20110 peptide + 42 s_1583 + 65 s_1591 | cytoplasm | - | - | -
r_KLMA_20114_peptide_translation | 923 ATP + 1846 H2O + 923 GTP + 37 Val-tRNA(Val) + 31 Ile-tRNA(Ile) + 45 Leu-tRNA(Leu) + 5 Trp-tRNA(Trp) + 9 Met-tRNA(Met) + 2 Cys-tRNA(Cys) + 14 His-tRNA(His) + 24 Tyr-tRNA(Tyr) + 29 Ala-tRNA(Ala) + 21 Asn-tRNA(Asn) + 15 Gln-tRNA(Gln) + 19 Gly-tRNA(Gly) + 28 Lys-tRNA(Lys) + 23 Phe-tRNA(Phe) + 22 Pro-tRNA(Pro) + 43 Ser-tRNA(Ser) + 31 Thr-tRNA(Thr) + 23 Asp-tRNA(Asp) + 12 s_0428 + 28 s_0748 -> 1846 H+ + 923 ADP + 1846 phosphate + 923 GDP + 37 tRNA(Val), cytoplasmic + 31 tRNA(Ile), cytoplasmic + 45 tRNA(Leu), cytoplasmic + 5 tRNA(Trp), cytoplasmic + 9 tRNA(Met), cytoplasmic + 2 tRNA(Cys), cytoplasmic + 14 tRNA(His), cytoplasmic + 24 tRNA(Tyr), cytoplasmic + 29 tRNA(Ala), cytoplasmic + 21 tRNA(Asn), cytoplasmic + 15 tRNA(Gln), cytoplasmic + 19 tRNA(Gly), cytoplasmic + 28 tRNA(Lys), cytoplasmic + 23 tRNA(Phe), cytoplasmic + 22 tRNA(Pro), cytoplasmic + 43 tRNA(Ser), cytoplasmic + 31 tRNA(Thr), cytoplasmic + 23 tRNA(Asp), cytoplasmic + KLMA 20114 peptide + 12 s_1583 + 28 s_1591 | cytoplasm | - | - | -
r_KLMA_20129_peptide_translation | 583 ATP + 1166 H2O + 583 GTP + 25 Val-tRNA(Val) + 19 Ile-tRNA(Ile) + 29 Leu-tRNA(Leu) + 3 Trp-tRNA(Trp) + 10 Met-tRNA(Met) + 4 His-tRNA(His) + 10 Tyr-tRNA(Tyr) + 17 Ala-tRNA(Ala) + 15 Asn-tRNA(Asn) + 8 Gln-tRNA(Gln) + 30 Gly-tRNA(Gly) + 17 Lys-tRNA(Lys) + 17 Phe-tRNA(Phe) + 10 Pro-tRNA(Pro) + 27 Ser-tRNA(Ser) + 12 Thr-tRNA(Thr) + 19 Asp-tRNA(Asp) + 5 s_0428 + 14 s_0748 -> 1166 H+ + 583 ADP + 1166 phosphate + 583 GDP + 25 tRNA(Val), cytoplasmic + 19 tRNA(Ile), cytoplasmic + 29 tRNA(Leu), cytoplasmic + 3 tRNA(Trp), cytoplasmic + 10 tRNA(Met), cytoplasmic + 4 tRNA(His), cytoplasmic + 10 tRNA(Tyr), cytoplasmic + 17 tRNA(Ala), cytoplasmic + 15 tRNA(Asn), cytoplasmic + 8 tRNA(Gln), cytoplasmic + 30 tRNA(Gly), cytoplasmic + 17 tRNA(Lys), cytoplasmic + 17 tRNA(Phe), cytoplasmic + 10 tRNA(Pro), cytoplasmic + 27 tRNA(Ser), cytoplasmic + 12 tRNA(Thr), cytoplasmic + 19 tRNA(Asp), cytoplasmic + KLMA 20129 peptide + 5 s_1583 + 14 s_1591 | cytoplasm | - | - | -
r_KLMA_20151_peptide_translation | 1133 ATP + 2266 H2O + 1133 GTP + 32 Val-tRNA(Val) + 45 Ile-tRNA(Ile) + 74 Leu-tRNA(Leu) + 10 Trp-tRNA(Trp) + 15 Met-tRNA(Met) + 10 Cys-tRNA(Cys) + 16 His-tRNA(His) + 21 Tyr-tRNA(Tyr) + 32 Ala-tRNA(Ala) + 20 Asn-tRNA(Asn) + 18 Gln-tRNA(Gln) + 44 Gly-tRNA(Gly) + 19 Lys-tRNA(Lys) + 35 Phe-tRNA(Phe) + 16 Pro-tRNA(Pro) + 59 Ser-tRNA(Ser) + 46 Thr-tRNA(Thr) + 18 Asp-tRNA(Asp) + 18 s_0428 + 18 s_0748 -> 2266 H+ + 1133 ADP + 2266 phosphate + 1133 GDP + 32 tRNA(Val), cytoplasmic + 45 tRNA(Ile), cytoplasmic + 74 tRNA(Leu), cytoplasmic + 10 tRNA(Trp), cytoplasmic + 15 tRNA(Met), cytoplasmic + 10 tRNA(Cys), cytoplasmic + 16 tRNA(His), cytoplasmic + 21 tRNA(Tyr), cytoplasmic + 32 tRNA(Ala), cytoplasmic + 20 tRNA(Asn), cytoplasmic + 18 tRNA(Gln), cytoplasmic + 44 tRNA(Gly), cytoplasmic + 19 tRNA(Lys), cytoplasmic + 35 tRNA(Phe), cytoplasmic + 16 tRNA(Pro), cytoplasmic + 59 tRNA(Ser), cytoplasmic + 46 tRNA(Thr), cytoplasmic + 18 tRNA(Asp), cytoplasmic + KLMA 20151 peptide + 18 s_1583 + 18 s_1591 | cytoplasm | - | - | -